One subsystem of AGORA2 Klebsiella pneumoniae subsp pneumoniae 12 3578, a genome-scale metabolic model of Klebsiella pneumoniae subsp pneumoniae 12 3578, version 2.01: 9 reactions and 20 genes.
Reactions are grouped by the subsystem they have in other AGORA2 strains.

1. N-acetylglutamate synthase, EC 2.3.1.1
   Acetyl-CoA + L-glutamate → N-acetyl-L-glutamate(2-) + CoA + H+  (cytoplasm)
   Genes: 1306950.3.1124_1.peg

2. Acetylornithine deacetylase, reversible, EC 3.5.1.14, 3.5.1.16
   N(2)-acetyl-L-ornithine + H2O ⇌ Acetate + Ornithine  (cytoplasm)
   Genes: 1306950.3.1_10.peg or 1306950.3.254_10.peg or 1306950.3.2602_8.peg or 1306950.3.2680_14.peg or 1306950.3.5212_14.peg

3. Glycine Amidinotransferase, Cytosolic, EC 2.1.4.1
   L-arginine + Glycine ⇌ guanidinoacetic acid + Ornithine  (cytoplasm)
   Genes: WP_004204228.1 or J175_RS0125610 or J175_RS0111265 or J175_RS0118130

4. ornithine carbamoyltransferase, EC 2.1.3.3
   Carbamoyl phosphate + Ornithine ⇌ L-citrulline + H+ + phosphate  (cytoplasm)
   Genes: 1306950.3.3819_21.peg

5. Ornithine Decarboxylase, EC 4.1.1.17
   H+ + Ornithine → CO2 + Putrescine  (cytoplasm)
   Genes: WP_017899763.1 or J175_RS0110720 or WP_017899245.1 or J175_RS0105810

6. Spermidine Synthase, EC 2.5.1.16
   S-Adenosylmethioninamine + Putrescine → 5-Methylthioadenosine + H+ + Spermidine  (cytoplasm)
   Genes: WP_017901167.1 or J175_RS0125010 or J175_RS0116425

7. N-acetyl-g-glutamyl-phosphate reductase, EC 1.2.1.38
   2-acetamido-5-oxopentanoate + NADP+ + phosphate ⇌ N-acetyl-L-gamma-glutamyl phosphate(3-) + H+ + NADPH  (cytoplasm)
   Genes: 1306950.3.2228_5.peg

8. Arginase, EC 3.5.3.1
   L-arginine + H2O → Ornithine + Urea  (cytoplasm)
   Genes: WP_017900870.1

9. L-Glutamate 5-Semialdehyde Dehydratase (Spontaneous)
   L-Glutamate 5-semialdehyde → 1-Pyrroline-5-carboxylate + H2O + H+  (cytoplasm)

Genes: 1306950.3.1124_1.peg, 1306950.3.1_10.peg, 1306950.3.254_10.peg, 1306950.3.2602_8.peg, 1306950.3.2680_14.peg, 1306950.3.5212_14.peg, 1306950.3.2228_5.peg, WP_017900870.1, WP_004204228.1, J175_RS0125610, J175_RS0111265, J175_RS0118130, 1306950.3.3819_21.peg, WP_017899763.1, J175_RS0110720, WP_017899245.1, J175_RS0105810, WP_017901167.1, J175_RS0125010, J175_RS0116425

Subsystem: Urea cycle